Degradation of aromatic compounds - Dendroctonus ponderosae (mountain pine beetle)
KEGG pathway dpa01220
Organism: Dendroctonus ponderosae (mountain pine beetle) (Eukaryotes > Animals > Insects > Coleoptera)
Derived from the reference map by orthology, which does not show that the pathway is active here.
Class: Pathway map

[Reactions]
- epsilon-Caprolactone => 6-Hydroxyhexanoic acid. epsilon-Caprolactone + H2O <=> 6-Hydroxyhexanoic acid (R03751, EC 3.1.1.17). Catalysed by gluconolactonase: 109546579, 109546586.
- 6-Hydroxyhexanoic acid => Adipate semialdehyde. 6-Hydroxyhexanoic acid + NADP+ <=> Adipate semialdehyde + NADPH + H+ (R05231, EC 1.1.1.2). Catalysed by alcohol dehydrogenase (NADP+): 109538143, 109544196, 109545183, 109545700.
- 1-Hydroxymethylnaphthalene => 1-Naphthaldehyde. 1-Hydroxymethylnaphthalene + NAD+ <=> 1-Naphthaldehyde + NADH + H+ (R06917, EC 1.1.1.1). Catalysed by S-(hydroxymethyl)glutathione dehydrogenase / alcohol dehydrogenase: Fdh (109537737).
- (2-Naphthyl)methanol => 2-Naphthaldehyde. (2-Naphthyl)methanol + NAD+ <=> 2-Naphthaldehyde + NADH + H+ (R06927, EC 1.1.1.1). Catalysed by S-(hydroxymethyl)glutathione dehydrogenase / alcohol dehydrogenase: Fdh.
